Xylene degradation in Methanosphaerula palustris (strain ATCC BAA-1556 / DSM 19958 / E1-9c)
Subsystem of Path2Models BMID000000141728, a genome-scale metabolic model of Methanosphaerula palustris (strain ATCC BAA-1556 / DSM 19958 / E1-9c). It holds 2 reactions and 3 genes.
The model assigns no subsystems; reactions are grouped by the KEGG pathway of their KEGG reaction, so a group may be only a fragment of its pathway. Arrows are two-way because the pipeline did not curate directions.

1. 2-Hydroxy-5-methyl-cis,cis-muconate 2-Oxo-5-methyl-cis-muconate isomerase, EC 5.3.2.-
   2-Hydroxy-5-methyl-cis,cis-muconate <-> 5-methyl-2-oxo-3-hexene-1,6-dioate  (intracellular)
   Genes: MPAL_RS00100 [Mpal_0020] or MPAL_RS12490 [Mpal_2504]

2. acetaldehyde:NAD+ oxidoreductase (CoA-acetylating), EC 1.2.1.10
   H(+) + NADH(2-) + acetyl-CoA(4-) <-> CoA + acetaldehyde + NAD(+)  (intracellular)
   Genes: MetaCyc_GI2F_578_MONOMER

Genes: MPAL_RS00100, MPAL_RS12490, MetaCyc_GI2F_578_MONOMER